One subsystem of gapseq_com (YunliEricHsieh/IMIC), a genome-scale metabolic model of an organism or community that the file does not name: 6 reactions and 13 genes.
The model file names no subsystems; reactions are grouped by the subsystem or pathway that their identifiers have in BiGG, VMH, KEGG or MetaCyc, so a group may be only a fragment of its pathway.

reaction | equation | compartment | EC | gene rule | PMID
Dodecanoyl-[acyl-carrier-protein] hydrolase | Dodecanoyl-ACP-c0 + H2O-c0 → H+-c0 + ddca-c0 + ACP-c0 | c 8 | - | HLX50_22555 | -
R08158 | Decanoyl-ACP-c0 + H2O-c0 → H+-c0 + Decanoate-c0 + ACP-c0 | c 8 | - | HLX50_19505 | -
R08159 | Myristoyl-ACP-c0 + H2O-c0 → H+-c0 + Myristic acid-c0 + ACP-c0 | c 8 | - | HLX50_19455 or HLX50_22075 | -
R08157 | Octanoyl-ACP-c0 + H2O-c0 → H+-c0 + octanoate-c0 + ACP-c0 | c 8 | - | HLX50_02960 or HLX50_04960 or HLX50_10990 | -
R08163 | Octadecanoyl-ACP-c0 + H2O-c0 → H+-c0 + ocdca-c0 + ACP-c0 | c 8 | - | HLX50_05355 or HLX50_09775 or HLX50_10420 or HLX50_18945 or HLX50_19225 | -
RXN-9548.d | H2O-c0 + Stearoyl-[acyl-carrier protein]-c0 → H+-c0 + ocdca-c0 + ACP-c0 | c 8 | - | HLX50_07270 | -

Genes: HLX50_22555, HLX50_19505, HLX50_19455, HLX50_22075, HLX50_02960, HLX50_04960, HLX50_10990, HLX50_05355, HLX50_09775, HLX50_10420, HLX50_18945, HLX50_19225, HLX50_07270

Subsystem: acyl-[acyl-carrier protein] thioesterase pathway